Cysteine and methionine metabolism in Lacticaseibacillus rhamnosus GG
Subsystem of 568703.30 (emmamglass/ProbioticsAndWomensHealth), a genome-scale metabolic model of Lacticaseibacillus rhamnosus GG. It holds 24 reactions and 27 genes.
The model file names no subsystems; reactions are grouped by the subsystem or pathway that their identifiers have in BiGG, VMH, KEGG or MetaCyc, so a group may be only a fragment of its pathway.
Identifiers like mpl:Mpal_1220 are KEGG genes, often of other species, which seem to stand in for this genome's matching genes.

1. Serine Acetyltransferase, EC 2.3.1.30
   L-Serine + Acetyl-CoA <=> CoA + O-Acetyl-L-serine  (cytosol)
   Genes: mpl:Mpal_1220

2. Cysteine Synthase, EC 2.5.1.47, 2.5.1.65
   H2S + O-Acetyl-L-serine => Acetate + L-Cysteine  (cytosol)
   Genes: lrh:LGG_00568

3. L-Cysteine Hydrogen-Sulfide-Lyase (Deaminating; Pyruvate-Forming), EC 4.1.99.1, 4.4.1.1, 4.4.1.28
   H2O + L-Cysteine => NH3 + Pyruvate + H+ + H2S  (cytosol)
   Genes: lrh:LGG_00571 or lrh:LGG_00351 or lrg:LRHM_0815

4. L-Cystine L-Cysteine-Lyase (Deaminating), EC 4.4.1.1, 4.4.1.8
   L-Cystine + H2O <=> Thiocysteine + NH3 + Pyruvate  (cytosol)
   Genes: lrh:LGG_00571 or lrh:LGG_00351 or lrg:LRHM_0815

5. 3-Mercaptopyruvate:cyanide sulfurtransferase, EC 2.8.1.2
   Sulfite + Mercaptopyruvate <=> Pyruvate + H2S2O3  (cytosol)
   Genes: bri:FDF13_08965

6. CGT, EC 2.6.1.1, 2.6.1.3
   L-Glutamate + Mercaptopyruvate <=> 2-Oxoglutarate + L-Cysteine  (cytosol)
   Genes: pmut:DPM13_18890

7. 2-keto-4-methylthiobutyrate transamination, EC 2.6.1.5, 2.6.1.57
   4-methylthio 2-oxobutyrate + L-Glutamate <=> 2-Oxoglutarate + L-Methionine  (cytosol)
   Genes: mdv:C5Q96_00430 or lrh:LGG_02924

8. L-Cysteate:2-oxoglutarate aminotransferase, EC 2.6.1.1
   L-Cysteate + 2-Oxoglutarate <=> 3-Sulfopyruvate + L-Glutamate  (cytosol)
   Genes: pmut:DPM13_18890

9. 3-Sulfino-L-Alanine:2-Oxoglutarate Aminotransferase, EC 2.6.1.1
   3-Sulfinoalanine + 2-Oxoglutarate <=> 3-Sulfinopyruvate + L-Glutamate  (cytosol)
   Genes: pmut:DPM13_18890

10. 5-Methyltetrahydrofolate:L-homocysteine S-methyltransferase, EC 2.1.1.13
   Homocysteine + 5-Methyltetrahydrofolate <=> L-Methionine + Tetrahydrofolate  (cytosol)
   Genes: daa:AKL17_2636

11. L-methionine:oxidized-thioredoxin S-oxidoreductase, EC 1.8.4.13, 1.8.4.14
   H2O + L-Methionine + trdox <=> L-Methionine S-oxide + trdrd  (cytosol)
   Genes: lrh:LGG_01256

12. Methionine Adenosyltransferase, EC 2.5.1.6
   H2O + ATP + L-Methionine => Phosphate + PPi + S-Adenosyl-L-methionine + H+  (cytosol)
   Genes: lrh:LGG_00842

13. DNA (cytosine-5-)-methyltransferase, EC 2.1.1.37
   S-Adenosyl-L-methionine + DNA cytosine <=> S-Adenosyl-homocysteine + DNA 5-methylcytosine + H+  (cytosol)
   Genes: dsw:QR90_05065 or azi:AzCIB_0130

14. S-Adenosyl-L-homocysteine homocysteinylribohydrolase, EC 3.2.2.9
   H2O + S-Adenosyl-homocysteine <=> S-Ribosylhomocysteine + Adenine  (cytosol)
   Genes: lrh:LGG_01299

15. S-Methyl-5'-Thioadenosine:Phosphate S-Methyl-5-Thio-Alpha-D-Ribosyl-Transferase, EC 2.4.2.28
   methylthioribose-1-phosphate + Adenine => 5-Methylthioadenosine + Phosphate  (cytosol)
   Genes: thef:E1B22_09150

16. 5'-methylthioadenosine nucleosidase, EC 3.2.2.16, 3.2.2.9
   H2O + 5-Methylthioadenosine <=> 5-Methylthio-D-ribose + Adenine  (cytosol)
   Genes: lrh:LGG_01299

17. S-(5-deoxy-D-ribos-5-yl)-L-homocysteine homocysteine-lyase[(4S)-4,5-dihydroxypentan-2,3-dione-forming], EC 4.4.1.21
   S-Ribosylhomocysteine => N-(3-Oxododecanoyl)homoserine lactone + Homocysteine  (cytosol)
   Genes: lrh:LGG_00750

18. 5-Methyltetrahydropteroyltriglutamate---Homocysteine S-Methyltransferase, EC 2.1.1.14
   Homocysteine + 5-Methyltetrahydropteroyltri-L-glutamate => L-Methionine + Tetrahydropteroyltri-L-glutamate  (cytosol)
   Genes: lrh:LGG_00597 or lrg:LRHM_0727

19. L-Methionine methanethiol-lyase (deaminating), EC 4.4.1.11
   H2O + L-Methionine => MTTL + NH3 + 2-Oxobutyrate  (cytosol)
   Genes: ppun:PP4_08180

20. Beta-cystathionase, EC 4.4.1.8
   (2R)-2-azaniumyl-4-{[(2R)-2-azaniumyl-2-carboxylatoethyl]sulfanyl}butanoate + H2O => NH3 + Pyruvate + Homocysteine  (cytosol)
   Genes: lrh:LGG_00571 or lrh:LGG_00351 or lrg:LRHM_0815

21. 3-Mercaptolactate:NAD+ oxidoreductase, EC 1.1.1.27
   3-Mercaptolactate + NAD <=> Mercaptopyruvate + NADH + H+  (cytosol)
   Genes: lrh:LGG_02523 or lrh:LGG_00606 or lrh:LGG_02591 or lrh:LGG_01324

22. L-Serine hydro-lyase (deaminating), EC 4.3.1.17
   L-Serine <=> Dehydroalanine + H2O  (cytosol)
   Genes: lrh:LGG_01216 or lrh:LGG_01217

23. Homoserine O-Succinyltransferase, EC 2.3.1.46
   Succinyl-CoA + L-Homoserine => O-Succinyl-L-homoserine + CoA  (cytosol)
   Genes: csci:HDCHBGLK_03308

24. Acetyl-CoA:L-homoserine O-acetyltransferase, EC 2.3.1.31
   Acetyl-CoA + L-Homoserine => O-Acetyl-L-homoserine + CoA  (cytosol)
   Genes: csci:HDCHBGLK_03308